Cardiolipin Biosynthesis CL(8:0/a-17:0/a-17:0/i-22:0) (SMP0365921)

Organism: Homo sapiens
Category: Metabolite Pathway / Metabolic

Description:
Cardiolipin (CL) is an important component of the inner mitochondrial membrane where it constitutes about 20% of the total lipid composition. It is essential for the optimal function of numerous enzymes that are involved in mitochondrial energy metabolism (Wikipedia). Cardiolipin biosynthesis occurs mainly in the mitochondria, but there also exists an alternative synthesis route for CDP-diacylglycerol that takes place in the endoplasmic reticulum. This second route may supplement this pathway. All membrane-localized enzymes are coloured dark green in the image. First, dihydroxyacetone phosphate (or glycerone phosphate) from glycolysis is used by the cytosolic enzyme glycerol-3-phosphate dehydrogenase [NAD(+)] to synthesize sn-glycerol 3-phosphate. Second, the mitochondrial outer membrane enzyme glycerol-3-phosphate acyltransferase esterifies an acyl-group to the sn-1 position of sn-glycerol 3-phosphate to form 1-acyl-sn-glycerol 3-phosphate (lysophosphatidic acid or LPA). Third, the enzyme 1-acyl-sn-glycerol-3-phosphate acyltransferase converts LPA into phosphatidic acid (PA or 1,2-diacyl-sn-glycerol 3-phosphate) by esterifying an acyl-group to the sn-2 position of the glycerol backbone. PA is then transferred to the inner mitochondrial membrane to continue cardiolipin synthesis. Fourth, magnesium-dependent phosphatidate cytidylyltransferase catalyzes the conversion of PA into CDP-diacylglycerol. Fifth, CDP-diacylglycerol--glycerol-3-phosphate 3-phosphatidyltransferase synthesizes phosphatidylglycerophosphate (PGP). Sixth, phosphatidylglycerophosphatase and protein-tyrosine phosphatase dephosphorylates PGP to form phosphatidylglycerol (PG). Last, cardiolipin synthase catalyzes the synthesis of cardiolipin by transferring a phosphatidyl group from a second CDP-diacylglycerol to PG. It requires a divalent metal cation cofactor.

Reactions among these elements:
1. Dihydroxyacetone phosphate + NADH => Glycerol 3-phosphate + NAD; catalysed by Glycerol-3-phosphate dehydrogenase [NAD(+)], cytoplasmic (GPD1)
2. Octanoyl-CoA + Glycerol 3-phosphate => Coenzyme A + LysoPA(8:0/0:0); catalysed by Glycerol-3-phosphate acyltransferase (GPAM)
3. LysoPA(8:0/0:0) + Anteisoheptadecanoyl-CoA => Coenzyme A + PA(8:0/a-17:0); catalysed by 1-Acyl-sn-glycerol-3-phosphate acyltransferase epsilon

Proteins:
Glycerol-3-phosphate dehydrogenase [NAD(+)], cytoplasmic (GPD1, P21695); 1-Acyl-sn-glycerol-3-phosphate acyltransferase epsilon (AGPAT5, Q9NUQ2); Phosphatidate cytidylyltransferase 2 (CDS2, O95674); CDP-diacylglycerol--glycerol-3-phosphate 3-phosphatidyltransferase, mitochondrial (PGS1, Q32NB8); Phosphatidylglycerophosphatase and protein-tyrosine phosphatase 1 (PTPMT1, Q8WUK0); Cardiolipin synthase (CRLS1, Q9UJA2); Glycerol-3-phosphate acyltransferase

Genes in the diagram:
GPAM

Metabolites:
Anteisoheptadecanoyl-CoA; CDP-DG(a-17:0/i-22:0); Coenzyme A; Cytidine monophosphate; Cytidine triphosphate; Dihydroxyacetone phosphate; Glycerol 3-phosphate; Hydrogen Ion; LysoPA(8:0/0:0); NAD; NADH; Octanoyl-CoA; PA(8:0/a-17:0); PG(16:0/16:0); Phosphate; Pyrophosphate; Water

References:
PMID 16678169, PMID 21173190, PMID 22409430, PMID 18238778, PMID 16460752, PMID 24549054, PMID 7772607, PMID 14702039, PMID 17974005